Membrane Lipid Metabolism in an organism or community that the file does not name
Subsystem of SRR9220350.asm1 (Gibbons-Lab/2021_microbiome_course_data), a genome-scale metabolic model of an organism or community that the file does not name. It holds 57 reactions and 25 genes.
The model file names no subsystems; reactions are grouped by the subsystem or pathway that their identifiers have in BiGG, VMH, KEGG or MetaCyc, so a group may be only a fragment of its pathway.

1. Acyl-CoA dehydrogenase (octadecanoyl-CoA)
   FAD + Stearoyl-CoA (n-C18:0CoA) <-> FADH2 + Trans-Octadec-2-enoyl-CoA  (cytosol)
   Genes: k141_35_97 or k141_47_62
   Rhea 40843, 40844; MetaNetX MNXR95317

2. 3-cis-2-trans-enoyl-CoA isomerase, EC 5.3.3.8
   Octadecenoyl-CoA (n-C18:1CoA) <-> Trans-Octadec-2-enoyl-CoA  (cytosol)
   Genes: k141_140_30 or k141_149_4 or k141_149_5 or k141_220_74 or k141_35_100
   MetaNetX MNXR96942

3. 3-hydroxyacyl-CoA dehydratase (3-hydroxyoctadecanoyl-CoA), EC 4.2.1.134, 4.2.1.17
   (S)-3-Hydroxyoctadecanoyl-CoA <-> H2O + Trans-Octadec-2-enoyl-CoA  (cytosol)
   Genes: k141_140_30 or k141_149_4 or k141_149_5 or k141_220_74 or k141_35_100 or k141_51_71
   MetaNetX MNXR97893

4. 3-cis-2-trans-enoyl-CoA isomerase, EC 5.3.3.8
   Tetradecenoyl-CoA (n-C14:1CoA) <-> Trans-Tetradec-2-enoyl-CoA  (cytosol)
   Genes: k141_140_30 or k141_149_4 or k141_149_5 or k141_220_74 or k141_35_100
   MetaNetX MNXR96940

5. Acyl-CoA dehydrogenase (tetradecanoyl-CoA), EC 1.3.3.6, 1.3.8.7, 1.3.8.8, 1.3.8.9, 1.3.99.-, 1.3.99.3
   FAD + Tetradecanoyl-CoA (n-C14:0CoA) <-> FADH2 + Trans-Tetradec-2-enoyl-CoA  (cytosol)
   Genes: k141_35_97 or k141_47_62
   Rhea 28358, 28359; KEGG R03990; MetaNetX MNXR95300

6. 3-hydroxyacyl-CoA dehydratase (3-hydroxytetradecanoyl-CoA), EC 4.2.1.17, 4.2.1.74
   (S)-3-Hydroxytetradecanoyl-CoA <-> H2O + Trans-Tetradec-2-enoyl-CoA  (cytosol)
   Genes: k141_140_30 or k141_149_3 or k141_149_4 or k141_149_5 or k141_220_74 or k141_35_100 or k141_51_71
   Rhea 31171, 31172; KEGG R04740; MetaNetX MNXR97891

7. 3-cis-2-trans-enoyl-CoA isomerase, EC 5.3.3.8
   Hexadecenoyl-CoA (n-C16:1CoA) <-> Trans-Hexadec-2-enoyl-CoA  (cytosol)
   Genes: k141_140_30 or k141_149_4 or k141_149_5 or k141_220_74 or k141_35_100
   MetaNetX MNXR96941

8. Acyl-CoA dehydrogenase (hexadecanoyl-CoA), EC 1.3.3.6, 1.3.8.7, 1.3.8.8, 1.3.8.9, 1.3.99.-, 1.3.99.3
   FAD + Palmitoyl-CoA (n-C16:0CoA) <-> FADH2 + Trans-Hexadec-2-enoyl-CoA  (cytosol)
   Genes: k141_35_97 or k141_47_62
   Rhea 30747, 30748; KEGG R01279; MetaNetX MNXR95301

9. 3-hydroxyacyl-CoA dehydratase (3-hydroxyhexadecanoyl-CoA), EC 4.2.1.17, 4.2.1.74
   (S)-3-Hydroxyhexadecanoyl-CoA <-> H2O + Trans-Hexadec-2-enoyl-CoA  (cytosol)
   Genes: k141_140_30 or k141_149_4 or k141_149_5 or k141_220_74 or k141_35_100 or k141_51_71
   Rhea 31163, 31164; KEGG R04738; MetaNetX MNXR97892

10. 3-ketoacyl-CoA thiolase
   3-Oxododecanoyl-CoA + CoA -> Acetyl-CoA + Decanoyl-CoA (n-C10:0CoA)  (cytosol)
   Genes: k141_114_51 or k141_140_29 or k141_51_72

11. Acetyl-CoA C-acetyltransferase, EC 2.3.1.9
   2 Acetyl-CoA <-> Acetoacetyl-CoA + CoA  (cytosol)
   Genes: k141_114_51 or k141_140_29 or k141_149_1 or k141_230_65 or k141_51_72
   Rhea 21036, 21037; KEGG R00238; MetaNetX MNXR95194

12. 3-hydroxyacyl-CoA dehydrogenase (acetoacetyl-CoA), EC 1.1.1.35
   Acetoacetyl-CoA + H+ + NADH <-> (S)-3-Hydroxybutanoyl-CoA + NAD+  (cytosol)
   Genes: k141_140_30 or k141_149_3 or k141_51_71
   Rhea 30799, 30800; KEGG R01975; MetaNetX MNXR100541

13. 3-hydroxyacyl-CoA dehydratase (3-hydroxybutanoyl-CoA), EC 4.2.1.150, 4.2.1.17, 4.2.1.55
   (S)-3-Hydroxybutanoyl-CoA <-> Crotonoyl-CoA + H2O  (cytosol)
   Genes: k141_140_30 or k141_149_4 or k141_149_5 or k141_220_74 or k141_35_100 or k141_51_71
   Rhea 26558, 26559; KEGG R03026; MetaNetX MNXR97883

14. Acyl-CoA dehydrogenase (butanoyl-CoA)
   Crotonoyl-CoA + FADH2 -> Butanoyl-CoA + FAD  (cytosol)
   Genes: k141_130_24 or k141_130_27

15. Acetyl-CoA C-acyltransferase (butanoyl-CoA) (r), EC 2.3.1.16, 2.3.1.9
   Acetyl-CoA + Butanoyl-CoA <-> 3-Oxohexanoyl-CoA + CoA  (cytosol)
   Genes: k141_114_51 or k141_140_29 or k141_230_65 or k141_51_72
   Rhea 31111, 31112; KEGG R01177; MetaNetX MNXR95196

16. 3-ketoacyl-CoA thiolase
   3-Oxohexanoyl-CoA + CoA -> Acetyl-CoA + Butanoyl-CoA  (cytosol)
   Genes: k141_114_51 or k141_140_29 or k141_51_72

17. Acetyl-CoA C-acyltransferase (hexanoyl-CoA) (r), EC 2.3.1.9
   Acetyl-CoA + Hexanoyl-CoA (n-C6:0CoA) <-> 3-Oxooctanoyl-CoA + CoA  (cytosol)
   Genes: k141_114_51 or k141_140_29 or k141_230_65 or k141_51_72
   MetaNetX MNXR95197

18. 3-ketoacyl-CoA thiolase
   3-Oxooctanoyl-CoA + CoA -> Acetyl-CoA + Hexanoyl-CoA (n-C6:0CoA)  (cytosol)
   Genes: k141_114_51 or k141_140_29 or k141_51_72

19. Acetyl-CoA C-acyltransferase (octanoyl-CoA) (r), EC 2.3.1.16, 2.3.1.9
   Acetyl-CoA + Octanoyl-CoA (n-C8:0CoA) <-> 3-Oxodecanoyl-CoA + CoA  (cytosol)
   Genes: k141_114_51 or k141_140_29 or k141_230_65 or k141_51_72
   Rhea 31087, 31088; KEGG R03778; MetaNetX MNXR95198

20. 3-ketoacyl-CoA thiolase
   3-Oxodecanoyl-CoA + CoA -> Acetyl-CoA + Octanoyl-CoA (n-C8:0CoA)  (cytosol)
   Genes: k141_114_51 or k141_140_29 or k141_51_72

21. Acetyl-CoA C-acyltransferase (decanoyl-CoA) (r), EC 2.3.1.9
   Acetyl-CoA + Decanoyl-CoA (n-C10:0CoA) <-> 3-Oxododecanoyl-CoA + CoA  (cytosol)
   Genes: k141_114_51 or k141_140_29 or k141_230_65 or k141_51_72
   MetaNetX MNXR95199

22. 3-hydroxyacyl-CoA dehydrogenase (3-oxododecanoyl-CoA), EC 1.1.1.211, 1.1.1.35
   3-Oxododecanoyl-CoA + H+ + NADH <-> (S)-3-Hydroxydodecanoyl-CoA + NAD+  (cytosol)
   Genes: k141_140_30 or k141_149_3 or k141_51_71
   Rhea 31179, 31180; KEGG R04741; MetaNetX MNXR100546

23. 3-hydroxyacyl-CoA dehydratase (3-hydroxydodecanoyl-CoA), EC 4.2.1.17, 4.2.1.74
   (S)-3-Hydroxydodecanoyl-CoA <-> Trans-Dodec-2-enoyl-CoA + H2O  (cytosol)
   Genes: k141_140_30 or k141_149_3 or k141_149_4 or k141_149_5 or k141_220_74 or k141_35_100 or k141_51_71
   Rhea 31075, 31076; KEGG R04170; MetaNetX MNXR97890

24. Acyl-CoA dehydrogenase (dodecanoyl-CoA), EC 1.3.3.6, 1.3.8.7, 1.3.8.8, 1.3.99.-, 1.3.99.3
   Dodecanoyl-CoA (n-C12:0CoA) + FAD <-> Trans-Dodec-2-enoyl-CoA + FADH2  (cytosol)
   Genes: k141_35_97 or k141_47_62
   Rhea 31039, 31040; KEGG R03857; MetaNetX MNXR95299

25. 3-hydroxyacyl-CoA dehydrogenase (3-oxododecanoyl-CoA), EC 1.1.1.211, 1.1.1.35
   (S)-3-Hydroxydodecanoyl-CoA + NAD+ -> 3-Oxododecanoyl-CoA + H+ + NADH  (cytosol)
   Genes: k141_140_30 or k141_143_39 or k141_51_71
   Rhea 31179, 31180; KEGG R04741; MetaNetX MNXR100546

26. Acetyl-CoA C-acyltransferase (dodecanoyl-CoA) (r), EC 2.3.1.16, 2.3.1.9
   Acetyl-CoA + Dodecanoyl-CoA (n-C12:0CoA) <-> 3-Oxotetradecanoyl-CoA + CoA  (cytosol)
   Genes: k141_114_51 or k141_140_29 or k141_230_65 or k141_51_72
   Rhea 31091, 31092; KEGG R03858; MetaNetX MNXR95201

27. 3-ketoacyl-CoA thiolase
   3-Oxotetradecanoyl-CoA + CoA -> Acetyl-CoA + Dodecanoyl-CoA (n-C12:0CoA)  (cytosol)
   Genes: k141_114_51 or k141_140_29 or k141_51_72

28. Acetyl-CoA C-acyltransferase (tetradecanoyl-CoA) (r), EC 2.3.1.155, 2.3.1.16, 2.3.1.9
   Acetyl-CoA + Tetradecanoyl-CoA (n-C14:0CoA) <-> 3-Oxohexadecanoyl-CoA + CoA  (cytosol)
   Genes: k141_114_51 or k141_140_29 or k141_230_65 or k141_51_72
   Rhea 18161, 18162; KEGG R03991; MetaNetX MNXR95203

29. 3-ketoacyl-CoA thiolase
   3-Oxohexadecanoyl-CoA + CoA -> Acetyl-CoA + Tetradecanoyl-CoA (n-C14:0CoA)  (cytosol)
   Genes: k141_114_51 or k141_140_29 or k141_51_72

30. Acetyl-CoA acyltransferase (hexadecanoyl-CoA), (r)
   3-Oxooctadecanoyl-CoA + CoA <-> Acetyl-CoA + Palmitoyl-CoA (n-C16:0CoA)  (cytosol)
   Genes: k141_114_51 or k141_140_29 or k141_230_65 or k141_51_72
   Rhea 35279, 35280; MetaNetX MNXR95204

31. Acetyl-CoA carboxylase, EC 6.4.1.2
   Acetyl-CoA + ATP + Bicarbonate -> ADP + H+ + Malonyl CoA + Phosphate  (cytosol)
   Genes: k141_227_17 or k141_51_47 or k141_95_11 or k141_95_12 or (k141_227_17 and k141_95_11) or (k141_51_47 and k141_95_11) or (k141_95_11 and k141_95_12) or (k141_227_17 and k141_51_47 and k141_95_11 and k141_95_12)
   Rhea 11308, 11309; KEGG R00742; MetaNetX MNXR95219

32. Malonyl-CoA-ACP transacylase, EC 2.3.1.-, 2.3.1.0, 2.3.1.39, 2.3.1.85, 2.3.1.86
   Acyl carrier protein + Malonyl CoA <-> CoA + Malonyl-[acyl-carrier protein]  (cytosol)
   Genes: k141_13_147 or k141_21_12 or (k141_13_145 and k141_13_147)
   KEGG R01626; MetaNetX MNXR101421

33. Acetyl-CoA:oxalate CoA-transferase
   Acetyl-CoA + Oxalate <-> Acetate + Oxalyl-CoA  (cytosol)
   Genes: k141_51_85

34. Acetyl-CoA C-acyltransferase (3-oxovaleryl-CoA)
   Acetyl-CoA + Propanoyl-CoA <-> 3-Ocopentanoyl-CoA + CoA  (cytosol)
   Genes: k141_114_51 or k141_140_29 or k141_230_65
   MetaNetX MNXR105195

35. 3-hydroxyacyl-CoA dehydrogenase (3-hydroxyacyl-CoA dehydrogenase (3-oxovaleryl-CoA))
   3-Ocopentanoyl-CoA + H+ + NADH <-> 3-Hydroxypentoyl-CoA + NAD+  (cytosol)
   Genes: k141_140_30 or k141_143_39 or k141_149_3
   MetaNetX MNXR100745

36. 3-hydroxyacyl-CoA dehydratase (3-hydroxypentanoyl-CoA)
   3-Hydroxypentoyl-CoA <-> H2O + Pent-2-enoyl-CoA  (cytosol)
   Genes: k141_140_30 or k141_149_4 or k141_149_5 or k141_220_74 or k141_35_100
   MetaNetX MNXR105198

37. 3-hydroxyacyl-CoA dehydrogenase (3-oxohexadecanoyl-CoA), EC 1.1.1.211, 1.1.1.35
   3-Oxohexadecanoyl-CoA + H+ + NADH <-> (S)-3-Hydroxyhexadecanoyl-CoA + NAD+  (cytosol)
   Genes: k141_140_30 or k141_149_3 or k141_51_71
   Rhea 31159, 31160; KEGG R04737; MetaNetX MNXR100548

38. 3-hydroxyacyl-CoA dehydrogenase (3-oxohexadecanoyl-CoA), EC 1.1.1.211, 1.1.1.35
   (S)-3-Hydroxyhexadecanoyl-CoA + NAD+ -> 3-Oxohexadecanoyl-CoA + H+ + NADH  (cytosol)
   Genes: k141_140_30 or k141_143_39 or k141_51_71
   Rhea 31159, 31160; KEGG R04737; MetaNetX MNXR100548

39. 3-hydroxyacyl-CoA dehydrogenase (3-oxotetradecanoyl-CoA), EC 1.1.1.211, 1.1.1.35
   3-Oxotetradecanoyl-CoA + H+ + NADH <-> (S)-3-Hydroxytetradecanoyl-CoA + NAD+  (cytosol)
   Genes: k141_140_30 or k141_149_3 or k141_51_71
   Rhea 31167, 31168; KEGG R04739; MetaNetX MNXR100547

40. 3-hydroxyacyl-CoA dehydrogenase (3-oxotetradecanoyl-CoA), EC 1.1.1.211, 1.1.1.35
   (S)-3-Hydroxytetradecanoyl-CoA + NAD+ -> 3-Oxotetradecanoyl-CoA + H+ + NADH  (cytosol)
   Genes: k141_140_30 or k141_143_39 or k141_51_71
   Rhea 31167, 31168; KEGG R04739; MetaNetX MNXR100547

41. Acyl-CoA dehydrogenase (octanoyl-CoA), EC 1.3.3.6, 1.3.8.7, 1.3.8.8, 1.3.99.-, 1.3.99.3
   FAD + Octanoyl-CoA (n-C8:0CoA) <-> FADH2 + Trans-Oct-2-enoyl-CoA  (cytosol)
   Genes: k141_35_97 or k141_47_62
   Rhea 30943, 30944; KEGG R03777; MetaNetX MNXR95304

42. 3-hydroxyacyl-CoA dehydratase (3-hydroxyoctanoyl-CoA), EC 4.2.1.17, 4.2.1.74
   (S)-3-Hydroxyoctanoyl-CoA <-> H2O + Trans-Oct-2-enoyl-CoA  (cytosol)
   Genes: k141_140_30 or k141_149_3 or k141_149_4 or k141_149_5 or k141_220_74 or k141_35_100 or k141_51_71
   Rhea 31199, 31200; KEGG R04746; MetaNetX MNXR97888

43. 3-hydroxyacyl-CoA dehydrogenase (3-oxodecanoyl-CoA), EC 1.1.1.211, 1.1.1.35
   3-Oxodecanoyl-CoA + H+ + NADH <-> (S)-3-Hydroxydecanoyl-CoA + NAD+  (cytosol)
   Genes: k141_140_30 or k141_149_3 or k141_51_71
   Rhea 31187, 31188; KEGG R04743; MetaNetX MNXR100545

44. 3-hydroxyacyl-CoA dehydratase (3-hydroxydecanoyl-CoA), EC 4.2.1.17, 4.2.1.74
   (S)-3-Hydroxydecanoyl-CoA <-> Trans-Dec-2-enoyl-CoA + H2O  (cytosol)
   Genes: k141_140_30 or k141_149_3 or k141_149_4 or k141_149_5 or k141_220_74 or k141_35_100 or k141_51_71
   Rhea 31191, 31192; KEGG R04744; MetaNetX MNXR97889

45. Acyl-CoA dehydrogenase (decanoyl-CoA), EC 1.3.99.3
   Decanoyl-CoA (n-C10:0CoA) + FAD <-> Trans-Dec-2-enoyl-CoA + FADH2  (cytosol)
   Genes: k141_35_97 or k141_47_62
   MetaNetX MNXR95298

46. 3-hydroxyacyl-CoA dehydrogenase (3-oxodecanoyl-CoA), EC 1.1.1.211, 1.1.1.35
   (S)-3-Hydroxydecanoyl-CoA + NAD+ -> 3-Oxodecanoyl-CoA + H+ + NADH  (cytosol)
   Genes: k141_140_30 or k141_143_39 or k141_51_71
   Rhea 31187, 31188; KEGG R04743; MetaNetX MNXR100545

47. Acyl-CoA dehydrogenase (hexanoyl-CoA), EC 1.3.99.3
   FAD + Hexanoyl-CoA (n-C6:0CoA) <-> FADH2 + Trans-Hex-2-enoyl-CoA  (cytosol)
   Genes: k141_35_97 or k141_47_62
   MetaNetX MNXR95303

48. 3-hydroxyacyl-CoA dehydratase (3-hydroxyhexanoyl-CoA), EC 4.2.1.17, 4.2.1.74
   (S)-3-Hydroxyhexanoyl-CoA <-> H2O + Trans-Hex-2-enoyl-CoA  (cytosol)
   Genes: k141_140_30 or k141_149_3 or k141_149_4 or k141_149_5 or k141_220_74 or k141_35_100 or k141_51_71
   Rhea 30547, 30548; KEGG R04749; MetaNetX MNXR97886

49. 3-hydroxyacyl-CoA dehydrogenase (3-oxooctanoyl-CoA), EC 1.1.1.211, 1.1.1.35
   3-Oxooctanoyl-CoA + H+ + NADH <-> (S)-3-Hydroxyoctanoyl-CoA + NAD+  (cytosol)
   Genes: k141_140_30 or k141_149_3 or k141_51_71
   Rhea 31195, 31196; KEGG R04745; MetaNetX MNXR100544

50. 3-hydroxyacyl-CoA dehydrogenase (3-oxooctanoyl-CoA), EC 1.1.1.211, 1.1.1.35
   (S)-3-Hydroxyoctanoyl-CoA + NAD+ -> 3-Oxooctanoyl-CoA + H+ + NADH  (cytosol)
   Genes: k141_140_30 or k141_143_39 or k141_51_71
   Rhea 31195, 31196; KEGG R04745; MetaNetX MNXR100544

51. Acyl-CoA dehydrogenase (butanoyl-CoA), EC 1.3.3.6, 1.3.8.1, 1.3.8.7, 1.3.99.-, 1.3.99.3
   Butanoyl-CoA + FAD -> Crotonoyl-CoA + FADH2  (cytosol)
   Genes: k141_35_97 or k141_47_62
   Rhea 24004, 24005; KEGG R01175; MetaNetX MNXR95302

52. 3-hydroxyacyl-CoA dehydrogenase (3-oxohexanoyl-CoA), EC 1.1.1.211, 1.1.1.35
   3-Oxohexanoyl-CoA + H+ + NADH <-> (S)-3-Hydroxyhexanoyl-CoA + NAD+  (cytosol)
   Genes: k141_140_30 or k141_149_3 or k141_51_71
   Rhea 31143, 31144; KEGG R04748; MetaNetX MNXR100543

53. 3-hydroxyacyl-CoA dehydrogenase (3-oxohexanoyl-CoA), EC 1.1.1.211, 1.1.1.35
   (S)-3-Hydroxyhexanoyl-CoA + NAD+ -> 3-Oxohexanoyl-CoA + H+ + NADH  (cytosol)
   Genes: k141_140_30 or k141_143_39 or k141_51_71
   Rhea 31143, 31144; KEGG R04748; MetaNetX MNXR100543

54. 3-hydroxyacyl-CoA dehydrogenase (acetoacetyl-CoA), EC 1.1.1.35
   (S)-3-Hydroxybutanoyl-CoA + NAD+ -> Acetoacetyl-CoA + H+ + NADH  (cytosol)
   Genes: k141_140_30 or k141_143_39 or k141_149_3 or k141_51_71
   Rhea 30799, 30800; KEGG R01975; MetaNetX MNXR100541

55. 3-ketoacyl-CoA thiolase, EC 2.3.1.9
   Acetoacetyl-CoA + CoA -> 2 Acetyl-CoA  (cytosol)
   Genes: k141_114_51 or k141_140_29 or k141_51_72
   Rhea 21036, 21037; KEGG R00238; MetaNetX MNXR95194

56. 3-hydroxyacyl-CoA dehydrogenase (3-oxooctadecanoyl-CoA), peroxisomal, EC 1.1.1.35
   3-Oxooctadecanoyl-CoA + H+ + NADH <-> (S)-3-Hydroxyoctadecanoyl-CoA + NAD+  (cytosol)
   Genes: k141_140_30 or k141_149_3 or k141_51_71
   MetaNetX MNXR100549

57. 3-hydroxyacyl-CoA dehydrogenase (3-oxooctadecanoyl-CoA), EC 1.1.1.35
   (S)-3-Hydroxyoctadecanoyl-CoA + NAD+ -> 3-Oxooctadecanoyl-CoA + H+ + NADH  (cytosol)
   Genes: k141_140_30 or k141_149_5 or k141_51_71
   MetaNetX MNXR100549

Genes: k141_114_51, k141_140_29, k141_51_72, k141_149_1, k141_230_65, k141_227_17, k141_51_47, k141_95_11, k141_95_12, k141_35_97, k141_47_62, k141_130_24, k141_130_27, k141_51_85, k141_140_30, k141_149_4, k141_149_5, k141_220_74, k141_35_100, k141_51_71, k141_149_3, k141_143_39, k141_13_147, k141_21_12, k141_13_145